ascorbate recycling (cytosolic) in an organism or community that the file does not name
Subsystem of output_pathwaytools_LF82 (PaulineGHG/aucomana), a genome-scale metabolic model of an organism or community that the file does not name. It holds 3 reactions and 1 gene.

- dehydroascorbate + 2 glutathione -> L-ascorbate + glutathione disulfide in the cytosol. glutaredoxin-1, encoded by LF82_0926.
- an oxidized unknown electron carrier + 2 L-ascorbate + 2 H+ -> a reduced unknown two electron carrier + 2 monodehydroascorbate radical in the cytosol. ascorbate oxidase, no gene assigned.
- 2 monodehydroascorbate radical -> L-ascorbate + dehydroascorbate + 2 H+ in the cytosol. rxn02280, no gene assigned.